Cell Envelope Biosynthesis, Cellulose Metabolism in an organism or community that the file does not name
Subsystem of SRR9219934.asm1 (Gibbons-Lab/2021_microbiome_course_data), a genome-scale metabolic model of an organism or community that the file does not name. It holds 3 reactions and 5 genes.
The model file names no subsystems; reactions are grouped by the subsystem or pathway that their identifiers have in BiGG, VMH, KEGG or MetaCyc, so a group may be only a fragment of its pathway.

- H2O [cytosol] + 4 UDPglucose [cytosol] → Cellulose (n=4 repeating units) [periplasm] + 4 H+ [cytosol] + 4 UDP [cytosol]. Cellulose synthase  UDP forming, encoded by k141_193_10 and k141_193_13 and k141_193_14.
- Cellulose (n=4 repeating units) + H2O → 2 Cellobiose in the periplasm. Endo 1 4 D glucanase cellolose, encoded by k141_193_12.
- Cellobiose + H2O → 2 D-Glucose in the periplasm. Beta glucosidase  periplasmic, encoded by k141_194_118.

Genes: k141_194_118, k141_193_12, k141_193_10, k141_193_13, k141_193_14